Cardiolipin Biosynthesis CL(i-12:0/i-24:0/a-17:0/i-12:0) (SMP0054675, PW055583)

Organism: Homo sapiens
Category: Disease

Description:
Cardiolipin (CL) is an important component of the inner mitochondrial membrane where it constitutes about 20% of the total lipid composition. It is essential for the optimal function of numerous enzymes that are involved in mitochondrial energy metabolism. (Wikipedia) Cardiolipin biosynthesis occurs mainly in the mitochondria, but there also exists an alternative synthesis route for CDP-diacylglycerol that takes place in the endoplasmic reticulum. This second route may supplement this pathway. All membrane-localized enzymes are coloured dark green in the image. First, dihydroxyacetone phosphate (or glycerone phosphate) from glycolysis is used by the cytosolic enzyme glycerol-3-phosphate dehydrogenase [NAD(+)] to synthesize sn-glycerol 3-phosphate. Second, the mitochondrial outer membrane enzyme glycerol-3-phosphate acyltransferase esterifies an acyl-group to the sn-1 position of sn-glycerol 3-phosphate to form 1-acyl-sn-glycerol 3-phosphate (lysophosphatidic acid or LPA). Third, the enzyme 1-acyl-sn-glycerol-3-phosphate acyltransferase converts LPA into phosphatidic acid (PA or 1,2-diacyl-sn-glycerol 3-phosphate) by esterifying an acyl-group to the sn-2 position of the glycerol backbone. PA is then transferred to the inner mitochondrial membrane to continue cardiolipin synthesis. Fourth, magnesium-dependent phosphatidate cytidylyltransferase catalyzes the conversion of PA into CDP-diacylglycerol. Fifth, CDP-diacylglycerol--glycerol-3-phosphate 3-phosphatidyltransferase synthesizes phosphatidylglycerophosphate (PGP). Sixth, phosphatidylglycerophosphatase and protein-tyrosine phosphatase dephosphorylates PGP to form phosphatidylglycerol (PG). Last, cardiolipin synthase catalyzes the synthesis of cardiolipin by transferring a phosphatidyl group from a second CDP-diacylglycerol to PG. It requires a divalent metal cation cofactor. Newly synthesized cardiolipins undergo remodeling, a process carried out by the enzyme tafazzin. A mutated tafazzin gene disrupts this post-synthetic remodeling and causes Barth syndrome (BTHS), an X-linked human disease (PMID: 16973164). BTHS patients seem to lack acyl specificity and consequently, many potential cardiolipin species can exist (PMID: 16226238).

Proteins:
Phosphatidate cytidylyltransferase 2 (CDS2, O95674); Cardiolipin synthase (CRLS1, Q9UJA2); CDP-diacylglycerol--glycerol-3-phosphate 3-phosphatidyltransferase, mitochondrial (PGS1, Q32NB8); Glycerol-3-phosphate acyltransferase 1, mitochondrial (GPAM, Q9HCL2); Glycerol-3-phosphate dehydrogenase [NAD(+)], cytoplasmic (GPD1, P21695); Phosphatidylglycerophosphatase and protein-tyrosine phosphatase 1 (PTPMT1, Q8WUK0); 1-acyl-sn-glycerol-3-phosphate acyltransferase epsilon (AGPAT5, Q9NUQ2)

Metabolites:
CDP-DG(a-17:0/i-12:0); CDP-DG(i-12:0/i-24:0); CL(i-12:0/i-24:0/a-17:0/i-12:0); Coenzyme A; Cytidine monophosphate; Cytidine triphosphate; Dihydroxyacetone phosphate; Glycerol 3-phosphate; Hydrogen Ion; Isododecanoyl-CoA; Isotetracosanoyl-CoA; LPA(i-12:0/0:0); NAD; NADH; PA(i-12:0/i-24:0); PG(i-12:0/i-24:0); PGP(i-12:0/i-24:0); Phosphate; Pyrophosphate; Water

Reactions and transport:
1. NADH + Dihydroxyacetone phosphate + Hydrogen Ion => NAD + Glycerol 3-phosphate; catalyst: Glycerol-3-phosphate dehydrogenase [NAD(+)], cytoplasmic (GPD1)
2. Isododecanoyl-CoA + Glycerol 3-phosphate => Coenzyme A + LPA(i-12:0/0:0); catalyst: Glycerol-3-phosphate acyltransferase 1, mitochondrial (GPAM)
3. LPA(i-12:0/0:0) + Isotetracosanoyl-CoA => Coenzyme A + PA(i-12:0/i-24:0); catalyst: 1-acyl-sn-glycerol-3-phosphate acyltransferase epsilon (AGPAT5)
4. PA(i-12:0/i-24:0) + Cytidine triphosphate => CDP-DG(i-12:0/i-24:0) + Pyrophosphate; catalyst: Phosphatidate cytidylyltransferase 2 (CDS2); EC 2.7.7.41
5. CDP-DG(i-12:0/i-24:0) + Glycerol 3-phosphate => Cytidine monophosphate + PGP(i-12:0/i-24:0); catalyst: CDP-diacylglycerol--glycerol-3-phosphate 3-phosphatidyltransferase, mitochondrial (PGS1); EC 2.7.8.5
6. Water + PGP(i-12:0/i-24:0) => PG(i-12:0/i-24:0) + Phosphate; catalyst: Phosphatidylglycerophosphatase and protein-tyrosine phosphatase 1 (PTPMT1)
7. PG(i-12:0/i-24:0) + CDP-DG(a-17:0/i-12:0) => Cytidine monophosphate + CL(i-12:0/i-24:0/a-17:0/i-12:0); catalyst: Cardiolipin synthase (CRLS1)

Linked pathways:
Glycolysis via Dihydroxyacetone phosphate

References:
PMID 16678169, PMID 21173190, PMID 22409430, PMID 18238778, PMID 16460752, PMID 24549054, PMID 7772607, PMID 14702039, PMID 17974005